One subsystem of Path2Models BMID000000140515, a genome-scale metabolic model of Clostridium perfringens (strain ATCC 13124 / NCTC 8237 / Type A): 8 reactions and 13 genes.
The model assigns no subsystems; reactions are grouped by the KEGG pathway of their KEGG reaction, so a group may be only a fragment of its pathway. Arrows are two-way because the pipeline did not curate directions.

- D-xylulose 5-phosphate(2-) <=> L-ribulose 5-phosphate(2-) in the intracellular. L-ribulose-5-phosphate 4-epimerase (EC 5.1.3.4), encoded by CPF_0648 or MetaCyc_GHAW_666_MONOMER.
- L-xylulose 5-phosphate(2-) <=> L-ribulose 5-phosphate(2-) in the intracellular. L-ribulose-5-phosphate 3-epimerase (EC 5.-.-.-, 5.1.3.1, 5.1.3.22), encoded by CPF_0649 or MetaCyc_GHAW_667_MONOMER.
- H2O + NADP(+) + 2,5-dioxopentanoate <=> 2 H(+) + 2-oxoglutarate + NADPH in the intracellular. 2,5-dioxopentanoate:NADP+ 5-oxidoreductase (EC 1.2.1.-, 1.2.1.26, 1.2.1.3), encoded by CPF_2610.
- ascorbate + Protein N(pi)-phospho-L-histidine <=> Protein histidine + L-ascorbate-6-phosphate in the intracellular. R07671 (EC 2.7.1.69), encoded by CPF_0501 or CPF_0502 or CPF_0503 or CPF_0645 or CPF_0646.
- H2O + L-ascorbate-6-phosphate <=> H(+) + 3-dehydro-L-gulonate 6-phosphate in the intracellular. R07677 (EC 3.1.1.-), encoded by CPF_0643 or MetaCyc_GHAW_661_MONOMER.
- H(+) + 3-dehydro-L-gulonate 6-phosphate <=> L-xylulose 5-phosphate(2-) + CO(2) in the intracellular. 3-dehydro-L-gulonate-6-phosphate carboxy-lyase (EC 4.1.1.85), no gene assigned.
- 3 H(+) + NADH(2-) + D-glucarate <=> D-glucurono-6,3-lactone + 2 H2O + NAD(+) in the intracellular. D-Glucuronolactone:NAD+ oxidoreductase (EC 1.2.1.3), encoded by CPF_2610.
- H2O + UDP-D-glucose(2-) + 2 NAD(+) <=> 3 H(+) + 2 NADH(2-) + UDP-alpha-D-glucuronate(3-) in the intracellular. UDP-glucose:NAD+ 6-oxidoreductase (EC 1.1.1.22), encoded by MetaCyc_GHAW_483_MONOMER.

Genes: CPF_0648, MetaCyc_GHAW_666_MONOMER, CPF_2610, CPF_0501, CPF_0502, CPF_0503, CPF_0645, CPF_0646, CPF_0643, MetaCyc_GHAW_661_MONOMER, CPF_0649, MetaCyc_GHAW_667_MONOMER, MetaCyc_GHAW_483_MONOMER

Subsystem: Ascorbate and aldarate metabolism